One subsystem of 1005999.13 (emmamglass/ProbioticsAndWomensHealth), a genome-scale metabolic model of Leminorella grimontii ATCC 33999 = DSM 5078: 13 reactions and 23 genes.
The model file names no subsystems; reactions are grouped by the subsystem or pathway that their identifiers have in BiGG, VMH, KEGG or MetaCyc, so a group may be only a fragment of its pathway.
Gene identifiers with a prefix, such as lri:NCTC12151_01086, appear to be sequence matches in KEGG and can belong to other species.

1. Glyoxalase Ii, EC 3.1.2.6
   (R)-S-Lactoylglutathione + H2O ⇌ D-Lactate + GSH + H+  (cytosol)
   Genes: lri:NCTC12151_01086 or lri:NCTC12151_01437 or aqs:DKK66_02820

2. (R)-S-Lactoylglutathione methylglyoxal-lyase (isomerizing), EC 4.4.1.5
   (R)-S-Lactoylglutathione ⇌ 2-Oxopropanal + GSH  (cytosol)
   Genes: lri:NCTC12151_01909 or bacw:QR42_02240 or lri:NCTC12151_02522 or cmiu:B1H56_02140

3. D-Lactate Dehydrogenase, EC 1.1.1.28
   NAD + D-Lactate ⇌ NADH + Pyruvate + H+  (cytosol)
   Genes: lri:NCTC12151_01732

4. NTP:pyruvate O2-phosphotransferase, EC 2.7.1.40
   NTP + Pyruvate ⇌ NDP + Phosphoenolpyruvate + H+  (cytosol)
   Genes: lri:NCTC12151_01860 or lri:NCTC12151_01983

5. Phosphoenolpyruvate Carboxylase, EC 4.1.1.31
   H2O + CO2 + Phosphoenolpyruvate ⇌ Phosphate + Oxaloacetate + H+  (cytosol)
   Genes: lri:NCTC12151_00114

6. Pyruvate Formate Lyase, EC 2.3.1.54
   CoA + Pyruvate ⇌ Acetyl-CoA + Formate  (cytosol)
   Genes: lri:NCTC12151_01406 or bhud:A6A11_07110

7. Acetyl-CoA:propanoate CoA-transferase, EC 2.8.3.1
   Propionate + Acetyl-CoA ⇌ Acetate + Propionyl-CoA  (cytosol)
   Genes: lri:NCTC12151_00386 or lri:NCTC12151_00585

8. ATP:acetate adenylyltransferase, EC 6.2.1.1
   ATP + Acetate → Acetyl adenylate + PPi  (cytosol)
   Genes: msv:Mesil_1587 or lri:NCTC12151_03264

9. Acetyl Adenylate:Coa Acetyltransferase, EC 6.2.1.1
   CoA + Acetyl adenylate ⇌ AMP + Acetyl-CoA + H+  (cytosol)
   Genes: msv:Mesil_1587 or lri:NCTC12151_03264

10. ATP:pyruvate, water phosphotransferase, EC 2.7.9.2
   H2O + ATP + Pyruvate → Phosphate + AMP + Phosphoenolpyruvate + 3 H+  (cytosol)
   Genes: lri:NCTC12151_01722 or psts:E05_12450

11. 'malic' enzyme, EC 1.1.1.38, 1.1.1.39
   NAD + L-Malate ⇌ NADH + CO2 + Pyruvate  (cytosol)
   Genes: lri:NCTC12151_02098

12. Malate Dehydrogenase (Oxaloacetate Decarboxylating) (Nadp+), EC 1.1.1.40
   NADP + L-Malate ⇌ NADPH + CO2 + Pyruvate  (cytosol)
   Genes: lri:NCTC12151_03476

13. Acylphosphatase, EC 3.6.1.7
   H2O + Acetylphosphate → Phosphate + Acetate + H+  (cytosol)
   Genes: lri:NCTC12151_03330 or pecq:AD017_30410

Genes: lri:NCTC12151_01086, lri:NCTC12151_01437, aqs:DKK66_02820, lri:NCTC12151_00386, lri:NCTC12151_00585, lri:NCTC12151_01860, lri:NCTC12151_01983, lri:NCTC12151_01909, bacw:QR42_02240, lri:NCTC12151_02522, cmiu:B1H56_02140, lri:NCTC12151_03330, pecq:AD017_30410, lri:NCTC12151_01406, bhud:A6A11_07110, lri:NCTC12151_01722, psts:E05_12450, msv:Mesil_1587, lri:NCTC12151_03264, lri:NCTC12151_01732, lri:NCTC12151_02098, lri:NCTC12151_00114, lri:NCTC12151_03476

Subsystem: Pyruvate metabolism